filtered-Reactions.tbl (DriesClose/Validation-PaRMMoSaHN): cyanide detoxification I
Organism: an organism or community that the file does not name
3 reactions and 1 gene.

reaction | equation | compartment | EC | gene rule | PMID
Cysteine hydrogen-sulfide-lyase (adding HCN) | HCN + Cysteine <=> H+ + H2S + L-3-Cyanoalanine | cytosol | 4.4.1.9 | BPNJPA_09560 | -
L-cysteine hydrogen-sulfide-lyase (adding HCN) | L-Cysteine + HCN => H+ + H2S + L-3-Cyanoalanine | cytosol | 4.4.1.9 | BPNJPA_09560 | -
Cysteine hydrogen-sulfide-lyase (adding HCN) | HCN + D-Cysteine => H+ + H2S + L-3-Cyanoalanine | cytosol | 4.4.1.9 | BPNJPA_09560 | -